AGORA2 Streptococcus oralis SK10: Beta-alanine metabolism
Organism: Streptococcus oralis SK10
7 reactions and 13 genes.

1. 2,2-iminodipropanoate:NAD+ oxidoreductase (L-alanine-forming) (22IDPOR)
   Alanopine + H2O + NAD+ <-> L-alanine + H+ + NADH + Pyruvate  (cytosol)
   Genes: WP_002879603.1

2. N-(D-1-carboxyethyl)-beta-alanine:NAD+ oxidoreductase(beta-alanine-forming) (CEBALAOR)
   beta-Alanopine + H2O + NAD+ <-> beta-alanine + H+ + NADH + Pyruvate  (cytosol)
   Genes: HMPREF1113_RS03285 or HMPREF1113_RS06590 or WP_000162306.1

3. beta-Alanyl-N(pai)-methyl-L-histidine hydrolase (BAMHH)
   Anserine + H2O <-> 3-Methylhistidine + beta-alanine  (cytosol)
   Genes: HMPREF1113_RS02955

4. N-Acetyl-beta-alanine amidohydrolase (NABALAAH)
   H2O + N-Acetyl-beta-alanine <-> Acetate + beta-alanine  (cytosol)
   Genes: HMPREF1113_RS02515 or WP_001134447.1

5. Aminobutyraldehyde Dehydrogenase (ABUTD), EC 1.2.1.-, 1.2.1.19, 1.2.1.3
   4-Aminobutanal + H2O + NAD+ -> 4-Aminobutanoate + 2 H+ + NADH  (cytosol)
   Genes: WP_000542494.1 or HMPREF1113_RS05740
   Rhea 19108; KEGG R02549; MetaNetX MNXR95191

6. Aspartate 1-Decarboxylase (ASP1DC), EC 4.1.1.11, 4.1.1.15
   L-aspartate + H+ -> beta-alanine + CO2  (cytosol)
   Genes: HMPREF1113_RS09535 or WP_000732147.1
   Rhea 19500; KEGG R00489; MetaNetX MNXR96077

7. beta-Alanyl-CoA cmmonia-lyase (BACOAAL)
   beta-Alanyl-CoA <-> H+ + Ammonium + acryloyl-CoA(4-)  (cytosol)
   Genes: WP_001125689.1 or HMPREF1113_RS05180